1009464.3 (emmamglass/PATHGENN): Galactose metabolism
Organism: Gardnerella vaginalis HMP9231
7 reactions and 18 genes.
The model file names no subsystems; reactions are grouped by the subsystem or pathway that their identifiers have in BiGG, VMH, KEGG or MetaCyc, so a group may be only a fragment of its pathway.
Identifiers like lrs:PX52LOC_03356 are KEGG genes, often of other species, which seem to stand in for this genome's matching genes.

1. Lactose galactohydrolase (rxn35560_c), EC 3.2.1.108
   beta-Lactose + H2O <-> beta D-Galactose + ALPHA-D-GLUCOSE  (cytosol)
   Genes: lrs:PX52LOC_03356 or gvh:HMPREF9231_0275 or gvg:HMPREF0421_21246 or bbp:BBPR_0482 or gvh:HMPREF9231_1385 or alus:STSP2_02529

2. Sucrose Alpha-Glucohydrolase (rxn33488_c), EC 3.2.1.10, 3.2.1.20, 3.2.1.26
   Sucrose + H2O <-> D-Fructose + ALPHA-D-GLUCOSE  (cytosol)
   Genes: bfr:BF1397 or riv:Riv7116_2068 or gvh:HMPREF9231_0082 or ane:AN27039_2097

3. ATP:D-galactose 1-phosphotransferase (rxn34770_c), EC 2.7.1.6
   ATP + Galactose <-> D-Galactose 1-phosphate + ADP + H+  (cytosol)
   Genes: gvh:HMPREF9231_0357

4. UDPglucose:alpha-D-galactose-1-phosphate uridylyltransferase (rxn00701_c), EC 2.7.7.12
   UDP-glucose + D-Galactose 1-phosphate <-> UDP-galactose + Glucose-1-phosphate  (cytosol)
   Genes: gvh:HMPREF9231_0356 or gvh:HMPREF9231_0439

5. 4-epimerase (rxn38829_c), EC 5.1.3.2
   UDP-glucose <-> UDP-galactose  (cytosol)
   Genes: gvh:HMPREF9231_0364 or con:TQ29_09885

6. UDP-D-galactopyranose furanomutase (rxn00358_c), EC 5.4.99.9
   UDP-galactose <-> UDP-D-galacto-1,4-furanose  (cytosol)
   Genes: gvg:HMPREF0421_20414 or lacy:A4V08_23345

7. Protein-N(pai)-phosphohistidine:sugar N(pai)-phosphotransferase (rxn15459_c), EC 2.7.1.69
   Protein N-pros-phosphohistidine + beta-Lactose <-> Lactose-6-phosphate + Protein histidine  (cytosol)
   Genes: erm:EYR00_14535

Genes: lrs:PX52LOC_03356, gvh:HMPREF9231_0275, gvg:HMPREF0421_21246, bbp:BBPR_0482, gvh:HMPREF9231_1385, alus:STSP2_02529, gvh:HMPREF9231_0357, gvh:HMPREF9231_0356, gvh:HMPREF9231_0439, bfr:BF1397, riv:Riv7116_2068, gvh:HMPREF9231_0082, ane:AN27039_2097, erm:EYR00_14535, gvh:HMPREF9231_0364, con:TQ29_09885, gvg:HMPREF0421_20414, lacy:A4V08_23345